A KEGG organism pathway
Organism: Hydrogenophaga crassostreae (Prokaryotes > Bacteria > Betaproteobacteria > Hydrogenophaga)
Projected from a reference pathway through KEGG orthologs, so not all of it need apply to this organism.
Only part of this genome's gene assignments is listed here.

## Reaction sequence 1 (genes listed for only part of it)
1) Nitrate => Nitrite. Nitrite + Acceptor + H2O <=> Nitrate + Reduced acceptor (R00798, EC 1.7.99.-). Catalysed by nitrate reductase / nitrite oxidoreductase, alpha subunit: LPB072_22010; nitrate reductase / nitrite oxidoreductase, beta subunit: LPB072_22005; nitrate reductase gamma subunit: LPB072_21995.
2) Nitrite => Nitric oxide. Nitric oxide + H2O + Ferricytochrome c <=> Nitrite + Ferrocytochrome c + H+ (R00783, EC 1.7.2.1). Catalysed by nitrite reductase (NO-forming) / hydroxylamine reductase: LPB072_17250. Alternatively: Nitric oxide + H2O + Oxidized azurin <=> Nitrite + Reduced azurin + H+ (R00785, EC 1.7.2.1). Catalysed by nitrite reductase (NO-forming) / hydroxylamine reductase: LPB072_17250.
3) Nitric oxide => Nitrous oxide. 2 Nitric oxide + 2 Ferrocytochrome c + 2 H+ <=> Nitrous oxide + 2 Ferricytochrome c + H2O (R00294, EC 1.7.2.5). Catalysed by nitric oxide reductase subunit B: LPB072_17190.
4) Nitrous oxide => Nitrogen. Reaction R02804.

## Reaction sequence 2
1) Nitrate => Nitrite. Reaction R00798 (LPB072_22010, LPB072_22005, LPB072_21995), as in step 1 of reaction sequence 1. Alternatively: Nitrate + Hydroquinone <=> Nitrite + Quinone + H2O (R09497, EC 1.7.5.1). Catalysed by nitrate reductase / nitrite oxidoreductase, alpha subunit: LPB072_22010; nitrate reductase / nitrite oxidoreductase, beta subunit: LPB072_22005; nitrate reductase gamma subunit: LPB072_21995.
2) Nitrite => Ammonia. Ammonia + 3 NAD+ + 2 H2O <=> Nitrite + 3 NADH + 3 H+ (R00787, EC 1.7.1.4). Catalysed by nitrite reductase [NAD(P)H] large subunit: LPB072_17280.

The pathway described above: Nitrogen cycle - Hydrogenophaga crassostreae
KEGG pathway hyl01310
Class: Pathway map

This map is essentially the same as map00910 Nitrogen metabolism, but an emphasis here is how chemical compounds are transformed as a biogeochemical cycle and how different microorganisms are involved in specific transformation processes represented by KEGG module M numbers. They include: nitrogen fixation of converting atmospheric nitrogen to ammonia by diazotrophs, such as Rhizobium and Klebsiella, nitrification or oxidation of ammonia to nitrite and nitrate by denitrifying bacteria, such as Nitrosospira, denitrification or reduction of nitrate ultimately to molecular nitrogen by denitrifying bacteria, such as Pseudomonas, dissimilatory nitrate reduction from nitrate to ammonia by many bacteria including Enterobacteria, and annamox or anaerobic ammonium oxidation for conversion of nitrite and ammonium ion directly to molecular nitrogen by certain Planctomycetota. In the nitrogen cycle, eukaryotes are involved only in the energy-consuming assimilatory nitrate reduction. More details of organism groups responsible for each transformation step can be viewed from Taxonomy mapping.
